Exchange and demand reactions in an organism or community that the file does not name
Subsystem of YH_bin_27_pep (JianfengLiu1/Biohydrogen_GEMs_iMeta), a genome-scale metabolic model of an organism or community that the file does not name. It holds 132 reactions.

Boundary reactions, extracellular space, leaves the system: Meso-2,6-Diaminoheptanedioate; 2-Oxobutanoate; 4-Hydroxy-benzyl alcohol; Trans 4 Hydroxy L proline; 5-Methylthio-5-deoxy-D-ribulose 1-phosphate; L-alanine-D-glutamate-meso-2,6-diaminoheptanedioate-D-alanine; 4-aminobenzoate-glutamate; Acetaldehyde; N-Acetyl-D-glucosamine; N-Acetyl-D-mannosamine; R Acetoin; Adenine; D-Alanine; D-Alanyl-D-alanine; Arbutin 6-phosphate; Arbutin; L-Arginine; L-Asparagine; D-Aspartate; L-Aspartate; Benzoate; L-Carnosine; Citrate; CO2; Carbon monoxide; Cytidine; Decanoate (n-C10:0); Deoxycytidine; DTMP; Ethanolamine; Formaldehyde; Fe(III)dicitrate; Formate; D-Fructose; Glycerophosphoglycerol; D-Galactose; D-Galactarate; Galactitol; D-Glucosamine; Glycolaldehyde; D-Glucose; L-Glutamine; L-Glutamate; Gly asn L; Glycine; D-Glyceraldehyde; Reduced glutathione; Guanine; Hexanoate (n-C6:0); L-Isoleucine; Indole; Myo-Inositol; Isobutyric acid; Leucylleucine; D-Lysine; Maltose; D-Mannose 1-phosphate; D-Mannose; Methanol; D-Methionine; L-Methionine; D-Mannitol; Novobiocin; O2; Octanoate (n-C8:0); Phenylacetaldehyde; Phenylethyl alcohol; L-Phenylalanine; Propanoyl phosphate; L-Proline; Putrescine; Spermidine; Sucrose; L-tartrate; Thymine; Thymidine; L-Tyrosine; Undecaprenyl diphosphate; Undecaprenyl phosphate; Uracil; Urea; Uridine; L-Valine; L-Histidine; D-Galacturonate; L-Tryptophan; GLCN; L-Arabinose; Xylose; Glycerol; Succinate; Coniferol; L-Threonine; L-Leucine; Ornithine; L-Serine; L-Alanine; Acetate; TRHL; Pyruvate; L-Cysteine; Methanamine; CELB; Oxalate; L-Lysine; Xylan.
Boundary reactions, extracellular space, both ways: Calcium; Cadmium; Chloride; Co2+; Copper; Fe2+; Iron (Fe3+); Hydrogen peroxide; H2O; Hydrogen sulfide; H+; Hydroxylamine; Potassium; Magnesium; Manganese; Sodium; Ammonium; Nickel; Nitrite; Phosphate; Diphosphate; Sulfite; Sulfate; Thiosulfate; Zinc.
Boundary reactions, cytosol, leaves the system: Glycolaldehyde.